Model Exported from COBRA Toolbox (jensenlab/BacterAI): Glycerolipid metabolism
Organism: an organism or community that the file does not name
4 reactions and 4 genes.
The model file names no subsystems; reactions are grouped by the subsystem or pathway that their identifiers have in BiGG, VMH, KEGG or MetaCyc, so a group may be only a fragment of its pathway.

1. Glycerol:NAD+ oxidoreductase (R01034), EC 1.1.1.6
   NAD + Glycerol <-> NADH + H+ + Glycerone  (cytosol)
   Genes: SSA_0287

2. ATP:glycerol 3-phosphotransferase (R00847), EC 2.7.1.30
   ATP + Glycerol -> ADP + H+ + Glycerol-3-phosphate  (cytosol)
   Genes: SSA_1826

3. ATP:1,2-diacylglycerol 3-phosphotransferase (R02240), EC 2.7.1.107
   ATP + 1,2-Diacyl-sn-glycerol -> ADP + 1,2-diacyl-sn-glycerol 3-phosphate  (cytosol)
   Genes: SSA_1483

4. 1,2-Diacyl-sn-glycerol 3-phosphate phosphohydrolase (R02239), EC 3.1.3.4
   H2O + 1,2-diacyl-sn-glycerol 3-phosphate -> Phosphate + H+ + 1,2-Diacyl-sn-glycerol  (cytosol)
   Genes: SSA_Gap9

Genes: SSA_0287, SSA_1483, SSA_Gap9, SSA_1826